modelSCE_EST (edkerk/pcSecYeastSpecies): Reactions with no subsystem (part 11 of 132)
Organism: Saccharomyces cerevisiae S288C
21264 reactions and 874 genes.

2025. YDR371W_ERNG_FLIV_NG_Mns1p_complex ER demanosylation I (YDR371W_ERNG_FLIV_NG_sec_Mns1p_complex)
   4 H2O + YDR371W_M9 -> 4 D-mannose + YDR371W_M8  (endoplasmic reticulum)

2026. YDR371W_M8_s_COPII_normal_ERGL1A_sec_Sec12p_Sar1p_Sec23p_Sec24p_Erv29p_Bet1p_Bos1p_complex Pre budding complex forming for soluble proteins (YDR371W_COPII_normal_ERGL1A_sec_Sec12p_Sar1p_Sec23p_Sec24p_Erv29p_Bet1p_Bos1p_complex)
   H2O + GTP + YDR371W_M8 -> H+ + phosphate + GDP + YDR371W_M8_COP_coated  (endoplasmic reticulum)

2027. YDR371W M9 ERAD misfold sec Kar2p complex (YDR371W_misfold_ERAD_sec_Kar2p_complex)
   13 H2O + 13 ATP + YDR371W_M9 -> 13 H+ + 13 phosphate + 13 ADP + YDR371W_M9_misf  (endoplasmic reticulum)

2028. YDR371W M9 ERAD2B (YDR371W_ERAD2B)
   YDR371W_M9_misf -> YDR371W_M9_misf_G1  (endoplasmic reticulum)

2029. YDR371W_M9_ER demanosylation_s_ERAD3A_sec_Mns1p_complex (YDR371W_ERAD3A_sec_Mns1p_complex)
   4 H2O + YDR371W_M9_misf_G1 -> 4 D-mannose + YDR371W_M9_misf_G2  (endoplasmic reticulum)

2030. YDR371W_M9_ERNG_FL_NG_Htm1p_Pdi1P complex ER demanosylation (YDR371W_ERAD4A_sec_Mnl1p_Pdi1p_complex)
   4 H2O + YDR371W_M9_misf_G2 -> 4 D-mannose + YDR371W_M9_misf_G3  (endoplasmic reticulum)

2031. YDR371W M9 GPImisfoldII (YDR371W_ERAD5B)
   YDR371W_M9_misf_G3 -> YDR371W_M9_misf_G4  (endoplasmic reticulum)

2032. YDR371W_M9_Survaliancecplx formation of misfoled protein_Yos9p_Hrd3p_Hrd1p_Usa1p_Der1p (YDR371W_ERADL_sec_Cue1p_Ubc6p_Ubc7p_Yos9p_Hrd1p_Hrd3p_Der1p_Usa1p_complex)
   YDR371W_M9_misf_G4 -> YDR371W_M9_misf_G5  (endoplasmic reticulum)

2033. YDR371W M9 cycle accumulation (YDR371W_cycle_accumulation)
   YDR371W_M9_misf -> YDR371W_M9_misf2  (endoplasmic reticulum)

2034. YDR371W M9 cycle accumulation sec acc kar2p complex (YDR371W_cycle_accumulation_sec_acc_Kar2p_complex)
   130 H2O + 130 ATP + YDR371W_M9_misf2 -> 130 H+ + 130 phosphate + 130 ADP + YDR371W_M9_misfolding_acc  (endoplasmic reticulum)

2035. YDR452W_ERNG_NG_OSTC_complex ER N-glycosylation (YDR452W_ERNG_NG_sec_OSTC_complex)
   3 Glucose(3)Mannose(9)GlucoseNAc(2)-PP-dolichol + YDR452W -> 3 dolichyl phosphate + YDR452W_G3M9  (endoplasmic reticulum)

2036. YDR452W_ERNG_FLI_NG_Cwh41p_complex ER Glycan trimming I (YDR452W_ERNG_FLI_NG_sec_Cwh41p_complex)
   3 H2O + YDR452W_G3M9 -> 3 D-glucose + YDR452W_G2M9  (endoplasmic reticulum)

2037. YDR452W_ERNG_FLII_NG_Rot2p_complex ER Glycan trimming II (YDR452W_ERNG_FLII_NG_sec_Rot2p_complex)
   3 H2O + YDR452W_G2M9 -> 3 D-glucose + YDR452W_G1M9  (endoplasmic reticulum)

2038. YDR452W_ERNG_FLIII_NG_Rot2p_complex ER Glycan trimming III (YDR452W_ERNG_FLIII_NG_sec_Rot2p_complex)
   3 H2O + YDR452W_G1M9 -> 3 D-glucose + YDR452W_M9  (endoplasmic reticulum)

2039. YDR452W_ERNG_FLIV_NG_Mns1p_complex ER demanosylation I (YDR452W_ERNG_FLIV_NG_sec_Mns1p_complex)
   3 H2O + YDR452W_M9 -> 3 D-mannose + YDR452W_M8  (endoplasmic reticulum)

2040. YDR452W_M8_COPII_TransM_ERGL1B_sec_Sec12p_Sar1p_Sec23p_Sec24p_Bet1p_Bos1p_complex Pre budding complex forming for soluble proteins (YDR452W_COPII_TransM_ERGL1B_sec_Sec12p_Sar1p_Sec23p_Sec24p_Bet1p_Bos1p_complex)
   H2O + GTP + YDR452W_M8 -> H+ + phosphate + GDP + YDR452W_M8_COP_coated  (endoplasmic reticulum)

2041. YDR452W M9 ERAD misfold sec Kar2p complex (YDR452W_misfold_ERAD_sec_Kar2p_complex)
   17 H2O + 17 ATP + YDR452W_M9 -> 17 H+ + 17 phosphate + 17 ADP + YDR452W_M9_misf  (endoplasmic reticulum)

2042. YDR452W M9 ERAD2B (YDR452W_ERAD2B)
   YDR452W_M9_misf -> YDR452W_M9_misf_G1  (endoplasmic reticulum)

2043. YDR452W_M9_ER demanosylation_s_ERAD3A_sec_Mns1p_complex (YDR452W_ERAD3A_sec_Mns1p_complex)
   3 H2O + YDR452W_M9_misf_G1 -> 3 D-mannose + YDR452W_M9_misf_G2  (endoplasmic reticulum)

2044. YDR452W_M9_ERNG_FL_NG_Htm1p_Pdi1P complex ER demanosylation (YDR452W_ERAD4A_sec_Mnl1p_Pdi1p_complex)
   3 H2O + YDR452W_M9_misf_G2 -> 3 D-mannose + YDR452W_M9_misf_G3  (endoplasmic reticulum)

2045. YDR452W M9 GPImisfoldII (YDR452W_ERAD5B)
   YDR452W_M9_misf_G3 -> YDR452W_M9_misf_G4  (endoplasmic reticulum)

2046. YDR452W_M9_Survaliancecplx formation of misfoled protein_Yos9p_Hrd3p_Hrd1p_Usa1p_Der1p (YDR452W_ERADL_sec_Cue1p_Ubc6p_Ubc7p_Yos9p_Hrd1p_Hrd3p_Der1p_Usa1p_complex)
   YDR452W_M9_misf_G4 -> YDR452W_M9_misf_G5  (endoplasmic reticulum)

2047. YDR452W M9 cycle accumulation (YDR452W_cycle_accumulation)
   YDR452W_M9_misf -> YDR452W_M9_misf2  (endoplasmic reticulum)

2048. YDR452W M9 cycle accumulation sec acc kar2p complex (YDR452W_cycle_accumulation_sec_acc_Kar2p_complex)
   170 H2O + 170 ATP + YDR452W_M9_misf2 -> 170 H+ + 170 phosphate + 170 ADP + YDR452W_M9_misfolding_acc  (endoplasmic reticulum)

2049. YDR456W_ERNG_NG_OSTC_complex ER N-glycosylation (YDR456W_ERNG_NG_sec_OSTC_complex)
   4 Glucose(3)Mannose(9)GlucoseNAc(2)-PP-dolichol + YDR456W -> 4 dolichyl phosphate + YDR456W_G3M9  (endoplasmic reticulum)

2050. YDR456W_ERNG_FLI_NG_Cwh41p_complex ER Glycan trimming I (YDR456W_ERNG_FLI_NG_sec_Cwh41p_complex)
   4 H2O + YDR456W_G3M9 -> 4 D-glucose + YDR456W_G2M9  (endoplasmic reticulum)

2051. YDR456W_ERNG_FLII_NG_Rot2p_complex ER Glycan trimming II (YDR456W_ERNG_FLII_NG_sec_Rot2p_complex)
   4 H2O + YDR456W_G2M9 -> 4 D-glucose + YDR456W_G1M9  (endoplasmic reticulum)

2052. YDR456W_ERNG_FLIII_NG_Rot2p_complex ER Glycan trimming III (YDR456W_ERNG_FLIII_NG_sec_Rot2p_complex)
   4 H2O + YDR456W_G1M9 -> 4 D-glucose + YDR456W_M9  (endoplasmic reticulum)

2053. YDR456W_ERNG_FLIV_NG_Mns1p_complex ER demanosylation I (YDR456W_ERNG_FLIV_NG_sec_Mns1p_complex)
   4 H2O + YDR456W_M9 -> 4 D-mannose + YDR456W_M8  (endoplasmic reticulum)

2054. YDR456W_M8_COPII_TransM_ERGL1B_sec_Sec12p_Sar1p_Sec23p_Sec24p_Bet1p_Bos1p_complex Pre budding complex forming for soluble proteins (YDR456W_COPII_TransM_ERGL1B_sec_Sec12p_Sar1p_Sec23p_Sec24p_Bet1p_Bos1p_complex)
   H2O + GTP + YDR456W_M8 -> H+ + phosphate + GDP + YDR456W_M8_COP_coated  (endoplasmic reticulum)

2055. YDR456W M9 ERAD misfold sec Kar2p complex (YDR456W_misfold_ERAD_sec_Kar2p_complex)
   16 H2O + 16 ATP + YDR456W_M9 -> 16 H+ + 16 phosphate + 16 ADP + YDR456W_M9_misf  (endoplasmic reticulum)

2056. YDR456W M9 ERAD2B (YDR456W_ERAD2B)
   YDR456W_M9_misf -> YDR456W_M9_misf_G1  (endoplasmic reticulum)

2057. YDR456W_M9_ER demanosylation_s_ERAD3A_sec_Mns1p_complex (YDR456W_ERAD3A_sec_Mns1p_complex)
   4 H2O + YDR456W_M9_misf_G1 -> 4 D-mannose + YDR456W_M9_misf_G2  (endoplasmic reticulum)

2058. YDR456W_M9_ERNG_FL_NG_Htm1p_Pdi1P complex ER demanosylation (YDR456W_ERAD4A_sec_Mnl1p_Pdi1p_complex)
   4 H2O + YDR456W_M9_misf_G2 -> 4 D-mannose + YDR456W_M9_misf_G3  (endoplasmic reticulum)

2059. YDR456W M9 GPImisfoldII (YDR456W_ERAD5B)
   YDR456W_M9_misf_G3 -> YDR456W_M9_misf_G4  (endoplasmic reticulum)

2060. YDR456W M9 sec Cue1p Ubc6p Ubc7p Hrd1p Hrd3p Der1p complex (YDR456W_ERADM_sec_Cue1p_Ubc6p_Ubc7p_Hrd1p_Hrd3p_Der1p_complex)
   YDR456W_M9_misf_G4 -> YDR456W_M9_misf_G5  (endoplasmic reticulum)

2061. YDR456W M9 ERADM2 sec Cue1p Ubc6p Ubc7p Doa10p complex (YDR456W_ERADM2_sec_Cue1p_Ubc6p_Ubc7p_Doa10p_complex)
   YDR456W_M9_misf_G4 -> YDR456W_M9_misf_G5  (endoplasmic reticulum)

2062. YDR456W M9 cycle accumulation (YDR456W_cycle_accumulation)
   YDR456W_M9_misf -> YDR456W_M9_misf2  (endoplasmic reticulum)

2063. YDR456W M9 cycle accumulation sec acc kar2p complex (YDR456W_cycle_accumulation_sec_acc_Kar2p_complex)
   160 H2O + 160 ATP + YDR456W_M9_misf2 -> 160 H+ + 160 phosphate + 160 ADP + YDR456W_M9_misfolding_acc  (endoplasmic reticulum)

2064. YDR481C_ERNG_NG_OSTC_complex ER N-glycosylation (YDR481C_ERNG_NG_sec_OSTC_complex)
   2 Glucose(3)Mannose(9)GlucoseNAc(2)-PP-dolichol + YDR481C -> 2 dolichyl phosphate + YDR481C_G3M9  (endoplasmic reticulum)

2065. YDR481C_ERNG_FLI_NG_Cwh41p_complex ER Glycan trimming I (YDR481C_ERNG_FLI_NG_sec_Cwh41p_complex)
   2 H2O + YDR481C_G3M9 -> 2 D-glucose + YDR481C_G2M9  (endoplasmic reticulum)

2066. YDR481C_ERNG_FLII_NG_Rot2p_complex ER Glycan trimming II (YDR481C_ERNG_FLII_NG_sec_Rot2p_complex)
   2 H2O + YDR481C_G2M9 -> 2 D-glucose + YDR481C_G1M9  (endoplasmic reticulum)

2067. YDR481C_ERNG_FLIII_NG_Rot2p_complex ER Glycan trimming III (YDR481C_ERNG_FLIII_NG_sec_Rot2p_complex)
   2 H2O + YDR481C_G1M9 -> 2 D-glucose + YDR481C_M9  (endoplasmic reticulum)

2068. YDR481C_ERNG_FLIV_NG_Mns1p_complex ER demanosylation I (YDR481C_ERNG_FLIV_NG_sec_Mns1p_complex)
   2 H2O + YDR481C_M9 -> 2 D-mannose + YDR481C_M8  (endoplasmic reticulum)

2069. YDR481C_M8_COPII_TransM_ERGL1B_sec_Sec12p_Sar1p_Sec23p_Sec24p_Bet1p_Bos1p_complex Pre budding complex forming for soluble proteins (YDR481C_COPII_TransM_ERGL1B_sec_Sec12p_Sar1p_Sec23p_Sec24p_Bet1p_Bos1p_complex)
   H2O + GTP + YDR481C_M8 -> H+ + phosphate + GDP + YDR481C_M8_COP_coated  (endoplasmic reticulum)

2070. YDR481C M9 ERAD misfold sec Kar2p complex (YDR481C_misfold_ERAD_sec_Kar2p_complex)
   14 H2O + 14 ATP + YDR481C_M9 -> 14 H+ + 14 phosphate + 14 ADP + YDR481C_M9_misf  (endoplasmic reticulum)

2071. YDR481C M9 ERAD2B (YDR481C_ERAD2B)
   YDR481C_M9_misf -> YDR481C_M9_misf_G1  (endoplasmic reticulum)

2072. YDR481C_M9_ER demanosylation_s_ERAD3A_sec_Mns1p_complex (YDR481C_ERAD3A_sec_Mns1p_complex)
   2 H2O + YDR481C_M9_misf_G1 -> 2 D-mannose + YDR481C_M9_misf_G2  (endoplasmic reticulum)

2073. YDR481C_M9_ERNG_FL_NG_Htm1p_Pdi1P complex ER demanosylation (YDR481C_ERAD4A_sec_Mnl1p_Pdi1p_complex)
   2 H2O + YDR481C_M9_misf_G2 -> 2 D-mannose + YDR481C_M9_misf_G3  (endoplasmic reticulum)

2074. YDR481C M9 GPImisfoldII (YDR481C_ERAD5B)
   YDR481C_M9_misf_G3 -> YDR481C_M9_misf_G4  (endoplasmic reticulum)

2075. YDR481C_M9_Survaliancecplx formation of misfoled protein_Yos9p_Hrd3p_Hrd1p_Usa1p_Der1p (YDR481C_ERADL_sec_Cue1p_Ubc6p_Ubc7p_Yos9p_Hrd1p_Hrd3p_Der1p_Usa1p_complex)
   YDR481C_M9_misf_G4 -> YDR481C_M9_misf_G5  (endoplasmic reticulum)

2076. YDR481C M9 cycle accumulation (YDR481C_cycle_accumulation)
   YDR481C_M9_misf -> YDR481C_M9_misf2  (endoplasmic reticulum)

2077. YDR481C M9 cycle accumulation sec acc kar2p complex (YDR481C_cycle_accumulation_sec_acc_Kar2p_complex)
   140 H2O + 140 ATP + YDR481C_M9_misf2 -> 140 H+ + 140 phosphate + 140 ADP + YDR481C_M9_misfolding_acc  (endoplasmic reticulum)

2078. YDR483W_ERNG_NG_OSTC_complex ER N-glycosylation (YDR483W_ERNG_NG_sec_OSTC_complex)
   Glucose(3)Mannose(9)GlucoseNAc(2)-PP-dolichol + YDR483W -> dolichyl phosphate + YDR483W_G3M9  (endoplasmic reticulum)

2079. YDR483W_ERNG_FLI_NG_Cwh41p_complex ER Glycan trimming I (YDR483W_ERNG_FLI_NG_sec_Cwh41p_complex)
   H2O + YDR483W_G3M9 -> D-glucose + YDR483W_G2M9  (endoplasmic reticulum)

2080. YDR483W_ERNG_FLII_NG_Rot2p_complex ER Glycan trimming II (YDR483W_ERNG_FLII_NG_sec_Rot2p_complex)
   H2O + YDR483W_G2M9 -> D-glucose + YDR483W_G1M9  (endoplasmic reticulum)

2081. YDR483W_ERNG_FLIII_NG_Rot2p_complex ER Glycan trimming III (YDR483W_ERNG_FLIII_NG_sec_Rot2p_complex)
   H2O + YDR483W_G1M9 -> D-glucose + YDR483W_M9  (endoplasmic reticulum)

2082. YDR483W_ERNG_FLIV_NG_Mns1p_complex ER demanosylation I (YDR483W_ERNG_FLIV_NG_sec_Mns1p_complex)
   H2O + YDR483W_M9 -> D-mannose + YDR483W_M8  (endoplasmic reticulum)

2083. YDR483W_M8_COPII_TransM_ERGL1B_sec_Sec12p_Sar1p_Sec23p_Sec24p_Bet1p_Bos1p_complex Pre budding complex forming for soluble proteins (YDR483W_COPII_TransM_ERGL1B_sec_Sec12p_Sar1p_Sec23p_Sec24p_Bet1p_Bos1p_complex)
   H2O + GTP + YDR483W_M8 -> H+ + phosphate + GDP + YDR483W_M8_COP_coated  (endoplasmic reticulum)

2084. YDR483W M9 ERAD misfold sec Kar2p complex (YDR483W_misfold_ERAD_sec_Kar2p_complex)
   11 H2O + 11 ATP + YDR483W_M9 -> 11 H+ + 11 phosphate + 11 ADP + YDR483W_M9_misf  (endoplasmic reticulum)

2085. YDR483W M9 ERAD2B (YDR483W_ERAD2B)
   YDR483W_M9_misf -> YDR483W_M9_misf_G1  (endoplasmic reticulum)

2086. YDR483W_M9_ER demanosylation_s_ERAD3A_sec_Mns1p_complex (YDR483W_ERAD3A_sec_Mns1p_complex)
   H2O + YDR483W_M9_misf_G1 -> D-mannose + YDR483W_M9_misf_G2  (endoplasmic reticulum)

2087. YDR483W_M9_ERNG_FL_NG_Htm1p_Pdi1P complex ER demanosylation (YDR483W_ERAD4A_sec_Mnl1p_Pdi1p_complex)
   H2O + YDR483W_M9_misf_G2 -> D-mannose + YDR483W_M9_misf_G3  (endoplasmic reticulum)

2088. YDR483W M9 GPImisfoldII (YDR483W_ERAD5B)
   YDR483W_M9_misf_G3 -> YDR483W_M9_misf_G4  (endoplasmic reticulum)

2089. YDR483W_M9_Survaliancecplx formation of misfoled protein_Yos9p_Hrd3p_Hrd1p_Usa1p_Der1p (YDR483W_ERADL_sec_Cue1p_Ubc6p_Ubc7p_Yos9p_Hrd1p_Hrd3p_Der1p_Usa1p_complex)
   YDR483W_M9_misf_G4 -> YDR483W_M9_misf_G5  (endoplasmic reticulum)

2090. YDR483W M9 cycle accumulation (YDR483W_cycle_accumulation)
   YDR483W_M9_misf -> YDR483W_M9_misf2  (endoplasmic reticulum)

2091. YDR483W M9 cycle accumulation sec acc kar2p complex (YDR483W_cycle_accumulation_sec_acc_Kar2p_complex)
   110 H2O + 110 ATP + YDR483W_M9_misf2 -> 110 H+ + 110 phosphate + 110 ADP + YDR483W_M9_misfolding_acc  (endoplasmic reticulum)

2092. YDR497C_ERNG_NG_OSTC_complex ER N-glycosylation (YDR497C_ERNG_NG_sec_OSTC_complex)
   Glucose(3)Mannose(9)GlucoseNAc(2)-PP-dolichol + YDR497C -> dolichyl phosphate + YDR497C_G3M9  (endoplasmic reticulum)

2093. YDR497C_ERNG_FLI_NG_Cwh41p_complex ER Glycan trimming I (YDR497C_ERNG_FLI_NG_sec_Cwh41p_complex)
   H2O + YDR497C_G3M9 -> D-glucose + YDR497C_G2M9  (endoplasmic reticulum)

2094. YDR497C_ERNG_FLII_NG_Rot2p_complex ER Glycan trimming II (YDR497C_ERNG_FLII_NG_sec_Rot2p_complex)
   H2O + YDR497C_G2M9 -> D-glucose + YDR497C_G1M9  (endoplasmic reticulum)

2095. YDR497C_ERNG_FLIII_NG_Rot2p_complex ER Glycan trimming III (YDR497C_ERNG_FLIII_NG_sec_Rot2p_complex)
   H2O + YDR497C_G1M9 -> D-glucose + YDR497C_M9  (endoplasmic reticulum)

2096. YDR497C_ERNG_FLIV_NG_Mns1p_complex ER demanosylation I (YDR497C_ERNG_FLIV_NG_sec_Mns1p_complex)
   H2O + YDR497C_M9 -> D-mannose + YDR497C_M8  (endoplasmic reticulum)

2097. YDR497C_M8_COPII_TransM_ERGL1B_sec_Sec12p_Sar1p_Sec23p_Sec24p_Bet1p_Bos1p_complex Pre budding complex forming for soluble proteins (YDR497C_COPII_TransM_ERGL1B_sec_Sec12p_Sar1p_Sec23p_Sec24p_Bet1p_Bos1p_complex)
   H2O + GTP + YDR497C_M8 -> H+ + phosphate + GDP + YDR497C_M8_COP_coated  (endoplasmic reticulum)

2098. YDR497C M9 ERAD misfold sec Kar2p complex (YDR497C_misfold_ERAD_sec_Kar2p_complex)
   15 H2O + 15 ATP + YDR497C_M9 -> 15 H+ + 15 phosphate + 15 ADP + YDR497C_M9_misf  (endoplasmic reticulum)

2099. YDR497C M9 ERAD2B (YDR497C_ERAD2B)
   YDR497C_M9_misf -> YDR497C_M9_misf_G1  (endoplasmic reticulum)

2100. YDR497C_M9_ER demanosylation_s_ERAD3A_sec_Mns1p_complex (YDR497C_ERAD3A_sec_Mns1p_complex)
   H2O + YDR497C_M9_misf_G1 -> D-mannose + YDR497C_M9_misf_G2  (endoplasmic reticulum)

2101. YDR497C_M9_ERNG_FL_NG_Htm1p_Pdi1P complex ER demanosylation (YDR497C_ERAD4A_sec_Mnl1p_Pdi1p_complex)
   H2O + YDR497C_M9_misf_G2 -> D-mannose + YDR497C_M9_misf_G3  (endoplasmic reticulum)

2102. YDR497C M9 GPImisfoldII (YDR497C_ERAD5B)
   YDR497C_M9_misf_G3 -> YDR497C_M9_misf_G4  (endoplasmic reticulum)

2103. YDR497C_M9_Survaliancecplx formation of misfoled protein_Yos9p_Hrd3p_Hrd1p_Usa1p_Der1p (YDR497C_ERADL_sec_Cue1p_Ubc6p_Ubc7p_Yos9p_Hrd1p_Hrd3p_Der1p_Usa1p_complex)
   YDR497C_M9_misf_G4 -> YDR497C_M9_misf_G5  (endoplasmic reticulum)

2104. YDR497C M9 cycle accumulation (YDR497C_cycle_accumulation)
   YDR497C_M9_misf -> YDR497C_M9_misf2  (endoplasmic reticulum)

2105. YDR497C M9 cycle accumulation sec acc kar2p complex (YDR497C_cycle_accumulation_sec_acc_Kar2p_complex)
   150 H2O + 150 ATP + YDR497C_M9_misf2 -> 150 H+ + 150 phosphate + 150 ADP + YDR497C_M9_misfolding_acc  (endoplasmic reticulum)

2106. YDR536W_ERNG_NG_OSTC_complex ER N-glycosylation (YDR536W_ERNG_NG_sec_OSTC_complex)
   2 Glucose(3)Mannose(9)GlucoseNAc(2)-PP-dolichol + YDR536W -> 2 dolichyl phosphate + YDR536W_G3M9  (endoplasmic reticulum)

2107. YDR536W_ERNG_FLI_NG_Cwh41p_complex ER Glycan trimming I (YDR536W_ERNG_FLI_NG_sec_Cwh41p_complex)
   2 H2O + YDR536W_G3M9 -> 2 D-glucose + YDR536W_G2M9  (endoplasmic reticulum)

2108. YDR536W_ERNG_FLII_NG_Rot2p_complex ER Glycan trimming II (YDR536W_ERNG_FLII_NG_sec_Rot2p_complex)
   2 H2O + YDR536W_G2M9 -> 2 D-glucose + YDR536W_G1M9  (endoplasmic reticulum)

2109. YDR536W_ERNG_FLIII_NG_Rot2p_complex ER Glycan trimming III (YDR536W_ERNG_FLIII_NG_sec_Rot2p_complex)
   2 H2O + YDR536W_G1M9 -> 2 D-glucose + YDR536W_M9  (endoplasmic reticulum)

2110. YDR536W_ERNG_FLIV_NG_Mns1p_complex ER demanosylation I (YDR536W_ERNG_FLIV_NG_sec_Mns1p_complex)
   2 H2O + YDR536W_M9 -> 2 D-mannose + YDR536W_M8  (endoplasmic reticulum)

2111. YDR536W_M8_COPII_TransM_ERGL1B_sec_Sec12p_Sar1p_Sec23p_Sec24p_Bet1p_Bos1p_complex Pre budding complex forming for soluble proteins (YDR536W_COPII_TransM_ERGL1B_sec_Sec12p_Sar1p_Sec23p_Sec24p_Bet1p_Bos1p_complex)
   H2O + GTP + YDR536W_M8 -> H+ + phosphate + GDP + YDR536W_M8_COP_coated  (endoplasmic reticulum)

2112. YDR536W M9 ERAD misfold sec Kar2p complex (YDR536W_misfold_ERAD_sec_Kar2p_complex)
   14 H2O + 14 ATP + YDR536W_M9 -> 14 H+ + 14 phosphate + 14 ADP + YDR536W_M9_misf  (endoplasmic reticulum)

2113. YDR536W M9 ERAD2B (YDR536W_ERAD2B)
   YDR536W_M9_misf -> YDR536W_M9_misf_G1  (endoplasmic reticulum)

2114. YDR536W_M9_ER demanosylation_s_ERAD3A_sec_Mns1p_complex (YDR536W_ERAD3A_sec_Mns1p_complex)
   2 H2O + YDR536W_M9_misf_G1 -> 2 D-mannose + YDR536W_M9_misf_G2  (endoplasmic reticulum)

2115. YDR536W_M9_ERNG_FL_NG_Htm1p_Pdi1P complex ER demanosylation (YDR536W_ERAD4A_sec_Mnl1p_Pdi1p_complex)
   2 H2O + YDR536W_M9_misf_G2 -> 2 D-mannose + YDR536W_M9_misf_G3  (endoplasmic reticulum)

2116. YDR536W M9 GPImisfoldII (YDR536W_ERAD5B)
   YDR536W_M9_misf_G3 -> YDR536W_M9_misf_G4  (endoplasmic reticulum)

2117. YDR536W_M9_Survaliancecplx formation of misfoled protein_Yos9p_Hrd3p_Hrd1p_Usa1p_Der1p (YDR536W_ERADL_sec_Cue1p_Ubc6p_Ubc7p_Yos9p_Hrd1p_Hrd3p_Der1p_Usa1p_complex)
   YDR536W_M9_misf_G4 -> YDR536W_M9_misf_G5  (endoplasmic reticulum)

2118. YDR536W M9 cycle accumulation (YDR536W_cycle_accumulation)
   YDR536W_M9_misf -> YDR536W_M9_misf2  (endoplasmic reticulum)

2119. YDR536W M9 cycle accumulation sec acc kar2p complex (YDR536W_cycle_accumulation_sec_acc_Kar2p_complex)
   140 H2O + 140 ATP + YDR536W_M9_misf2 -> 140 H+ + 140 phosphate + 140 ADP + YDR536W_M9_misfolding_acc  (endoplasmic reticulum)

2120. YEL042W_ERNG_NG_OSTC_complex ER N-glycosylation (YEL042W_ERNG_NG_sec_OSTC_complex)
   3 Glucose(3)Mannose(9)GlucoseNAc(2)-PP-dolichol + YEL042W -> 3 dolichyl phosphate + YEL042W_G3M9  (endoplasmic reticulum)

2121. YEL042W_ERNG_FLI_NG_Cwh41p_complex ER Glycan trimming I (YEL042W_ERNG_FLI_NG_sec_Cwh41p_complex)
   3 H2O + YEL042W_G3M9 -> 3 D-glucose + YEL042W_G2M9  (endoplasmic reticulum)

2122. YEL042W_ERNG_FLII_NG_Rot2p_complex ER Glycan trimming II (YEL042W_ERNG_FLII_NG_sec_Rot2p_complex)
   3 H2O + YEL042W_G2M9 -> 3 D-glucose + YEL042W_G1M9  (endoplasmic reticulum)

2123. YEL042W_ERNG_FLIII_NG_Rot2p_complex ER Glycan trimming III (YEL042W_ERNG_FLIII_NG_sec_Rot2p_complex)
   3 H2O + YEL042W_G1M9 -> 3 D-glucose + YEL042W_M9  (endoplasmic reticulum)

2124. YEL042W_ERNG_FLIV_NG_Mns1p_complex ER demanosylation I (YEL042W_ERNG_FLIV_NG_sec_Mns1p_complex)
   3 H2O + YEL042W_M9 -> 3 D-mannose + YEL042W_M8  (endoplasmic reticulum)

2125. YEL042W_M8_COPII_TransM_ERGL1B_sec_Sec12p_Sar1p_Sec23p_Sec24p_Bet1p_Bos1p_complex Pre budding complex forming for soluble proteins (YEL042W_COPII_TransM_ERGL1B_sec_Sec12p_Sar1p_Sec23p_Sec24p_Bet1p_Bos1p_complex)
   H2O + GTP + YEL042W_M8 -> H+ + phosphate + GDP + YEL042W_M8_COP_coated  (endoplasmic reticulum)

2126. YEL042W M9 ERAD misfold sec Kar2p complex (YEL042W_misfold_ERAD_sec_Kar2p_complex)
   13 H2O + 13 ATP + YEL042W_M9 -> 13 H+ + 13 phosphate + 13 ADP + YEL042W_M9_misf  (endoplasmic reticulum)

2127. YEL042W M9 ERAD2B (YEL042W_ERAD2B)
   YEL042W_M9_misf -> YEL042W_M9_misf_G1  (endoplasmic reticulum)

2128. YEL042W_M9_ER demanosylation_s_ERAD3A_sec_Mns1p_complex (YEL042W_ERAD3A_sec_Mns1p_complex)
   3 H2O + YEL042W_M9_misf_G1 -> 3 D-mannose + YEL042W_M9_misf_G2  (endoplasmic reticulum)

2129. YEL042W_M9_ERNG_FL_NG_Htm1p_Pdi1P complex ER demanosylation (YEL042W_ERAD4A_sec_Mnl1p_Pdi1p_complex)
   3 H2O + YEL042W_M9_misf_G2 -> 3 D-mannose + YEL042W_M9_misf_G3  (endoplasmic reticulum)

2130. YEL042W M9 GPImisfoldII (YEL042W_ERAD5B)
   YEL042W_M9_misf_G3 -> YEL042W_M9_misf_G4  (endoplasmic reticulum)

2131. YEL042W_M9_Survaliancecplx formation of misfoled protein_Yos9p_Hrd3p_Hrd1p_Usa1p_Der1p (YEL042W_ERADL_sec_Cue1p_Ubc6p_Ubc7p_Yos9p_Hrd1p_Hrd3p_Der1p_Usa1p_complex)
   YEL042W_M9_misf_G4 -> YEL042W_M9_misf_G5  (endoplasmic reticulum)

2132. YEL042W M9 cycle accumulation (YEL042W_cycle_accumulation)
   YEL042W_M9_misf -> YEL042W_M9_misf2  (endoplasmic reticulum)

2133. YEL042W M9 cycle accumulation sec acc kar2p complex (YEL042W_cycle_accumulation_sec_acc_Kar2p_complex)
   130 H2O + 130 ATP + YEL042W_M9_misf2 -> 130 H+ + 130 phosphate + 130 ADP + YEL042W_M9_misfolding_acc  (endoplasmic reticulum)

2134. YFL011W_ERNG_NG_OSTC_complex ER N-glycosylation (YFL011W_ERNG_NG_sec_OSTC_complex)
   Glucose(3)Mannose(9)GlucoseNAc(2)-PP-dolichol + YFL011W -> dolichyl phosphate + YFL011W_G3M9  (endoplasmic reticulum)

2135. YFL011W_ERNG_FLI_NG_Cwh41p_complex ER Glycan trimming I (YFL011W_ERNG_FLI_NG_sec_Cwh41p_complex)
   H2O + YFL011W_G3M9 -> D-glucose + YFL011W_G2M9  (endoplasmic reticulum)

2136. YFL011W_ERNG_FLII_NG_Rot2p_complex ER Glycan trimming II (YFL011W_ERNG_FLII_NG_sec_Rot2p_complex)
   H2O + YFL011W_G2M9 -> D-glucose + YFL011W_G1M9  (endoplasmic reticulum)

2137. YFL011W_ERNG_FLIII_NG_Rot2p_complex ER Glycan trimming III (YFL011W_ERNG_FLIII_NG_sec_Rot2p_complex)
   H2O + YFL011W_G1M9 -> D-glucose + YFL011W_M9  (endoplasmic reticulum)

2138. YFL011W_ERNG_FLIV_NG_Mns1p_complex ER demanosylation I (YFL011W_ERNG_FLIV_NG_sec_Mns1p_complex)
   H2O + YFL011W_M9 -> D-mannose + YFL011W_M8  (endoplasmic reticulum)

2139. YFL011W_M8_COPII_TransM_ERGL1B_sec_Sec12p_Sar1p_Sec23p_Sec24p_Bet1p_Bos1p_complex Pre budding complex forming for soluble proteins (YFL011W_COPII_TransM_ERGL1B_sec_Sec12p_Sar1p_Sec23p_Sec24p_Bet1p_Bos1p_complex)
   H2O + GTP + YFL011W_M8 -> H+ + phosphate + GDP + YFL011W_M8_COP_coated  (endoplasmic reticulum)

2140. YFL011W M9 ERAD misfold sec Kar2p complex (YFL011W_misfold_ERAD_sec_Kar2p_complex)
   14 H2O + 14 ATP + YFL011W_M9 -> 14 H+ + 14 phosphate + 14 ADP + YFL011W_M9_misf  (endoplasmic reticulum)

2141. YFL011W M9 ERAD2B (YFL011W_ERAD2B)
   YFL011W_M9_misf -> YFL011W_M9_misf_G1  (endoplasmic reticulum)

2142. YFL011W_M9_ER demanosylation_s_ERAD3A_sec_Mns1p_complex (YFL011W_ERAD3A_sec_Mns1p_complex)
   H2O + YFL011W_M9_misf_G1 -> D-mannose + YFL011W_M9_misf_G2  (endoplasmic reticulum)

2143. YFL011W_M9_ERNG_FL_NG_Htm1p_Pdi1P complex ER demanosylation (YFL011W_ERAD4A_sec_Mnl1p_Pdi1p_complex)
   H2O + YFL011W_M9_misf_G2 -> D-mannose + YFL011W_M9_misf_G3  (endoplasmic reticulum)

2144. YFL011W M9 GPImisfoldII (YFL011W_ERAD5B)
   YFL011W_M9_misf_G3 -> YFL011W_M9_misf_G4  (endoplasmic reticulum)

2145. YFL011W_M9_Survaliancecplx formation of misfoled protein_Yos9p_Hrd3p_Hrd1p_Usa1p_Der1p (YFL011W_ERADL_sec_Cue1p_Ubc6p_Ubc7p_Yos9p_Hrd1p_Hrd3p_Der1p_Usa1p_complex)
   YFL011W_M9_misf_G4 -> YFL011W_M9_misf_G5  (endoplasmic reticulum)

2146. YFL011W M9 cycle accumulation (YFL011W_cycle_accumulation)
   YFL011W_M9_misf -> YFL011W_M9_misf2  (endoplasmic reticulum)

2147. YFL011W M9 cycle accumulation sec acc kar2p complex (YFL011W_cycle_accumulation_sec_acc_Kar2p_complex)
   140 H2O + 140 ATP + YFL011W_M9_misf2 -> 140 H+ + 140 phosphate + 140 ADP + YFL011W_M9_misfolding_acc  (endoplasmic reticulum)

2148. YGL022W_ERNG_NG_OSTC_complex ER N-glycosylation (YGL022W_ERNG_NG_sec_OSTC_complex)
   3 Glucose(3)Mannose(9)GlucoseNAc(2)-PP-dolichol + YGL022W -> 3 dolichyl phosphate + YGL022W_G3M9  (endoplasmic reticulum)

2149. YGL022W_ERNG_FLI_NG_Cwh41p_complex ER Glycan trimming I (YGL022W_ERNG_FLI_NG_sec_Cwh41p_complex)
   3 H2O + YGL022W_G3M9 -> 3 D-glucose + YGL022W_G2M9  (endoplasmic reticulum)

2150. YGL022W_ERNG_FLII_NG_Rot2p_complex ER Glycan trimming II (YGL022W_ERNG_FLII_NG_sec_Rot2p_complex)
   3 H2O + YGL022W_G2M9 -> 3 D-glucose + YGL022W_G1M9  (endoplasmic reticulum)

2151. YGL022W_ERNG_FLIII_NG_Rot2p_complex ER Glycan trimming III (YGL022W_ERNG_FLIII_NG_sec_Rot2p_complex)
   3 H2O + YGL022W_G1M9 -> 3 D-glucose + YGL022W_M9  (endoplasmic reticulum)

2152. YGL022W_ERNG_FLIV_NG_Mns1p_complex ER demanosylation I (YGL022W_ERNG_FLIV_NG_sec_Mns1p_complex)
   3 H2O + YGL022W_M9 -> 3 D-mannose + YGL022W_M8  (endoplasmic reticulum)

2153. YGL022W_M8_COPII_TransM_ERGL1B_sec_Sec12p_Sar1p_Sec23p_Sec24p_Bet1p_Bos1p_complex Pre budding complex forming for soluble proteins (YGL022W_COPII_TransM_ERGL1B_sec_Sec12p_Sar1p_Sec23p_Sec24p_Bet1p_Bos1p_complex)
   H2O + GTP + YGL022W_M8 -> H+ + phosphate + GDP + YGL022W_M8_COP_coated  (endoplasmic reticulum)

2154. YGL022W M9 ERAD misfold sec Kar2p complex (YGL022W_misfold_ERAD_sec_Kar2p_complex)
   18 H2O + 18 ATP + YGL022W_M9 -> 18 H+ + 18 phosphate + 18 ADP + YGL022W_M9_misf  (endoplasmic reticulum)

2155. YGL022W M9 ERAD2B (YGL022W_ERAD2B)
   YGL022W_M9_misf -> YGL022W_M9_misf_G1  (endoplasmic reticulum)

2156. YGL022W_M9_ER demanosylation_s_ERAD3A_sec_Mns1p_complex (YGL022W_ERAD3A_sec_Mns1p_complex)
   3 H2O + YGL022W_M9_misf_G1 -> 3 D-mannose + YGL022W_M9_misf_G2  (endoplasmic reticulum)

2157. YGL022W_M9_ERNG_FL_NG_Htm1p_Pdi1P complex ER demanosylation (YGL022W_ERAD4A_sec_Mnl1p_Pdi1p_complex)
   3 H2O + YGL022W_M9_misf_G2 -> 3 D-mannose + YGL022W_M9_misf_G3  (endoplasmic reticulum)

2158. YGL022W M9 GPImisfoldII (YGL022W_ERAD5B)
   YGL022W_M9_misf_G3 -> YGL022W_M9_misf_G4  (endoplasmic reticulum)

2159. YGL022W M9 sec Cue1p Ubc6p Ubc7p Hrd1p Hrd3p Der1p complex (YGL022W_ERADM_sec_Cue1p_Ubc6p_Ubc7p_Hrd1p_Hrd3p_Der1p_complex)
   YGL022W_M9_misf_G4 -> YGL022W_M9_misf_G5  (endoplasmic reticulum)

2160. YGL022W M9 ERADM2 sec Cue1p Ubc6p Ubc7p Doa10p complex (YGL022W_ERADM2_sec_Cue1p_Ubc6p_Ubc7p_Doa10p_complex)
   YGL022W_M9_misf_G4 -> YGL022W_M9_misf_G5  (endoplasmic reticulum)

2161. YGL022W M9 cycle accumulation (YGL022W_cycle_accumulation)
   YGL022W_M9_misf -> YGL022W_M9_misf2  (endoplasmic reticulum)

2162. YGL022W M9 cycle accumulation sec acc kar2p complex (YGL022W_cycle_accumulation_sec_acc_Kar2p_complex)
   180 H2O + 180 ATP + YGL022W_M9_misf2 -> 180 H+ + 180 phosphate + 180 ADP + YGL022W_M9_misfolding_acc  (endoplasmic reticulum)

2163. YGL027C_ERNG_NG_OSTC_complex ER N-glycosylation (YGL027C_ERNG_NG_sec_OSTC_complex)
   4 Glucose(3)Mannose(9)GlucoseNAc(2)-PP-dolichol + YGL027C -> 4 dolichyl phosphate + YGL027C_G3M9  (endoplasmic reticulum)

2164. YGL027C_ERNG_FLI_NG_Cwh41p_complex ER Glycan trimming I (YGL027C_ERNG_FLI_NG_sec_Cwh41p_complex)
   4 H2O + YGL027C_G3M9 -> 4 D-glucose + YGL027C_G2M9  (endoplasmic reticulum)

2165. YGL027C_ERNG_FLII_NG_Rot2p_complex ER Glycan trimming II (YGL027C_ERNG_FLII_NG_sec_Rot2p_complex)
   4 H2O + YGL027C_G2M9 -> 4 D-glucose + YGL027C_G1M9  (endoplasmic reticulum)

2166. YGL027C_ERNG_FLIII_NG_Rot2p_complex ER Glycan trimming III (YGL027C_ERNG_FLIII_NG_sec_Rot2p_complex)
   4 H2O + YGL027C_G1M9 -> 4 D-glucose + YGL027C_M9  (endoplasmic reticulum)

2167. YGL027C_ERNG_FLIV_NG_Mns1p_complex ER demanosylation I (YGL027C_ERNG_FLIV_NG_sec_Mns1p_complex)
   4 H2O + YGL027C_M9 -> 4 D-mannose + YGL027C_M8  (endoplasmic reticulum)

2168. YGL027C_M8_COPII_TransM_ERGL1B_sec_Sec12p_Sar1p_Sec23p_Sec24p_Bet1p_Bos1p_complex Pre budding complex forming for soluble proteins (YGL027C_COPII_TransM_ERGL1B_sec_Sec12p_Sar1p_Sec23p_Sec24p_Bet1p_Bos1p_complex)
   H2O + GTP + YGL027C_M8 -> H+ + phosphate + GDP + YGL027C_M8_COP_coated  (endoplasmic reticulum)

2169. YGL027C M9 ERAD misfold sec Kar2p complex (YGL027C_misfold_ERAD_sec_Kar2p_complex)
   21 H2O + 21 ATP + YGL027C_M9 -> 21 H+ + 21 phosphate + 21 ADP + YGL027C_M9_misf  (endoplasmic reticulum)

2170. YGL027C M9 ERAD2B (YGL027C_ERAD2B)
   YGL027C_M9_misf -> YGL027C_M9_misf_G1  (endoplasmic reticulum)

2171. YGL027C_M9_ER demanosylation_s_ERAD3A_sec_Mns1p_complex (YGL027C_ERAD3A_sec_Mns1p_complex)
   4 H2O + YGL027C_M9_misf_G1 -> 4 D-mannose + YGL027C_M9_misf_G2  (endoplasmic reticulum)

2172. YGL027C_M9_ERNG_FL_NG_Htm1p_Pdi1P complex ER demanosylation (YGL027C_ERAD4A_sec_Mnl1p_Pdi1p_complex)
   4 H2O + YGL027C_M9_misf_G2 -> 4 D-mannose + YGL027C_M9_misf_G3  (endoplasmic reticulum)

2173. YGL027C M9 GPImisfoldII (YGL027C_ERAD5B)
   YGL027C_M9_misf_G3 -> YGL027C_M9_misf_G4  (endoplasmic reticulum)

2174. YGL027C M9 sec Cue1p Ubc6p Ubc7p Hrd1p Hrd3p Der1p complex (YGL027C_ERADM_sec_Cue1p_Ubc6p_Ubc7p_Hrd1p_Hrd3p_Der1p_complex)
   YGL027C_M9_misf_G4 -> YGL027C_M9_misf_G5  (endoplasmic reticulum)

2175. YGL027C M9 ERADM2 sec Cue1p Ubc6p Ubc7p Doa10p complex (YGL027C_ERADM2_sec_Cue1p_Ubc6p_Ubc7p_Doa10p_complex)
   YGL027C_M9_misf_G4 -> YGL027C_M9_misf_G5  (endoplasmic reticulum)

2176. YGL027C M9 cycle accumulation (YGL027C_cycle_accumulation)
   YGL027C_M9_misf -> YGL027C_M9_misf2  (endoplasmic reticulum)

2177. YGL027C M9 cycle accumulation sec acc kar2p complex (YGL027C_cycle_accumulation_sec_acc_Kar2p_complex)
   210 H2O + 210 ATP + YGL027C_M9_misf2 -> 210 H+ + 210 phosphate + 210 ADP + YGL027C_M9_misfolding_acc  (endoplasmic reticulum)

2178. YGL038C_ERNG_NG_OSTC_complex ER N-glycosylation (YGL038C_ERNG_NG_sec_OSTC_complex)
   4 Glucose(3)Mannose(9)GlucoseNAc(2)-PP-dolichol + YGL038C -> 4 dolichyl phosphate + YGL038C_G3M9  (endoplasmic reticulum)

2179. YGL038C_ERNG_FLI_NG_Cwh41p_complex ER Glycan trimming I (YGL038C_ERNG_FLI_NG_sec_Cwh41p_complex)
   4 H2O + YGL038C_G3M9 -> 4 D-glucose + YGL038C_G2M9  (endoplasmic reticulum)

2180. YGL038C_ERNG_FLII_NG_Rot2p_complex ER Glycan trimming II (YGL038C_ERNG_FLII_NG_sec_Rot2p_complex)
   4 H2O + YGL038C_G2M9 -> 4 D-glucose + YGL038C_G1M9  (endoplasmic reticulum)

2181. YGL038C_ERNG_FLIII_NG_Rot2p_complex ER Glycan trimming III (YGL038C_ERNG_FLIII_NG_sec_Rot2p_complex)
   4 H2O + YGL038C_G1M9 -> 4 D-glucose + YGL038C_M9  (endoplasmic reticulum)

2182. YGL038C_ERNG_FLIV_NG_Mns1p_complex ER demanosylation I (YGL038C_ERNG_FLIV_NG_sec_Mns1p_complex)
   4 H2O + YGL038C_M9 -> 4 D-mannose + YGL038C_M8  (endoplasmic reticulum)

2183. YGL038C_M8_COPII_TransM_ERGL1B_sec_Sec12p_Sar1p_Sec23p_Sec24p_Bet1p_Bos1p_complex Pre budding complex forming for soluble proteins (YGL038C_COPII_TransM_ERGL1B_sec_Sec12p_Sar1p_Sec23p_Sec24p_Bet1p_Bos1p_complex)
   H2O + GTP + YGL038C_M8 -> H+ + phosphate + GDP + YGL038C_M8_COP_coated  (endoplasmic reticulum)

2184. YGL038C M9 ERAD misfold sec Kar2p complex (YGL038C_misfold_ERAD_sec_Kar2p_complex)
   12 H2O + 12 ATP + YGL038C_M9 -> 12 H+ + 12 phosphate + 12 ADP + YGL038C_M9_misf  (endoplasmic reticulum)

2185. YGL038C M9 ERAD2B (YGL038C_ERAD2B)
   YGL038C_M9_misf -> YGL038C_M9_misf_G1  (endoplasmic reticulum)

2186. YGL038C_M9_ER demanosylation_s_ERAD3A_sec_Mns1p_complex (YGL038C_ERAD3A_sec_Mns1p_complex)
   4 H2O + YGL038C_M9_misf_G1 -> 4 D-mannose + YGL038C_M9_misf_G2  (endoplasmic reticulum)

2187. YGL038C_M9_ERNG_FL_NG_Htm1p_Pdi1P complex ER demanosylation (YGL038C_ERAD4A_sec_Mnl1p_Pdi1p_complex)
   4 H2O + YGL038C_M9_misf_G2 -> 4 D-mannose + YGL038C_M9_misf_G3  (endoplasmic reticulum)

2188. YGL038C M9 GPImisfoldII (YGL038C_ERAD5B)
   YGL038C_M9_misf_G3 -> YGL038C_M9_misf_G4  (endoplasmic reticulum)

2189. YGL038C M9 sec Cue1p Ubc6p Ubc7p Hrd1p Hrd3p Der1p complex (YGL038C_ERADM_sec_Cue1p_Ubc6p_Ubc7p_Hrd1p_Hrd3p_Der1p_complex)
   YGL038C_M9_misf_G4 -> YGL038C_M9_misf_G5  (endoplasmic reticulum)

2190. YGL038C M9 ERADM2 sec Cue1p Ubc6p Ubc7p Doa10p complex (YGL038C_ERADM2_sec_Cue1p_Ubc6p_Ubc7p_Doa10p_complex)
   YGL038C_M9_misf_G4 -> YGL038C_M9_misf_G5  (endoplasmic reticulum)

2191. YGL038C M9 cycle accumulation (YGL038C_cycle_accumulation)
   YGL038C_M9_misf -> YGL038C_M9_misf2  (endoplasmic reticulum)

2192. YGL038C M9 cycle accumulation sec acc kar2p complex (YGL038C_cycle_accumulation_sec_acc_Kar2p_complex)
   120 H2O + 120 ATP + YGL038C_M9_misf2 -> 120 H+ + 120 phosphate + 120 ADP + YGL038C_M9_misfolding_acc  (endoplasmic reticulum)

2193. YGL065C_ERNG_NG_OSTC_complex ER N-glycosylation (YGL065C_ERNG_NG_sec_OSTC_complex)
   4 Glucose(3)Mannose(9)GlucoseNAc(2)-PP-dolichol + YGL065C -> 4 dolichyl phosphate + YGL065C_G3M9  (endoplasmic reticulum)

2194. YGL065C_ERNG_FLI_NG_Cwh41p_complex ER Glycan trimming I (YGL065C_ERNG_FLI_NG_sec_Cwh41p_complex)
   4 H2O + YGL065C_G3M9 -> 4 D-glucose + YGL065C_G2M9  (endoplasmic reticulum)

2195. YGL065C_ERNG_FLII_NG_Rot2p_complex ER Glycan trimming II (YGL065C_ERNG_FLII_NG_sec_Rot2p_complex)
   4 H2O + YGL065C_G2M9 -> 4 D-glucose + YGL065C_G1M9  (endoplasmic reticulum)

2196. YGL065C_ERNG_FLIII_NG_Rot2p_complex ER Glycan trimming III (YGL065C_ERNG_FLIII_NG_sec_Rot2p_complex)
   4 H2O + YGL065C_G1M9 -> 4 D-glucose + YGL065C_M9  (endoplasmic reticulum)

2197. YGL065C_ERNG_FLIV_NG_Mns1p_complex ER demanosylation I (YGL065C_ERNG_FLIV_NG_sec_Mns1p_complex)
   4 H2O + YGL065C_M9 -> 4 D-mannose + YGL065C_M8  (endoplasmic reticulum)

2198. YGL065C_M8_COPII_TransM_ERGL1B_sec_Sec12p_Sar1p_Sec23p_Sec24p_Bet1p_Bos1p_complex Pre budding complex forming for soluble proteins (YGL065C_COPII_TransM_ERGL1B_sec_Sec12p_Sar1p_Sec23p_Sec24p_Bet1p_Bos1p_complex)
   H2O + GTP + YGL065C_M8 -> H+ + phosphate + GDP + YGL065C_M8_COP_coated  (endoplasmic reticulum)

2199. YGL065C M9 ERAD misfold sec Kar2p complex (YGL065C_misfold_ERAD_sec_Kar2p_complex)
   13 H2O + 13 ATP + YGL065C_M9 -> 13 H+ + 13 phosphate + 13 ADP + YGL065C_M9_misf  (endoplasmic reticulum)

2200. YGL065C M9 ERAD2B (YGL065C_ERAD2B)
   YGL065C_M9_misf -> YGL065C_M9_misf_G1  (endoplasmic reticulum)

2201. YGL065C_M9_ER demanosylation_s_ERAD3A_sec_Mns1p_complex (YGL065C_ERAD3A_sec_Mns1p_complex)
   4 H2O + YGL065C_M9_misf_G1 -> 4 D-mannose + YGL065C_M9_misf_G2  (endoplasmic reticulum)

2202. YGL065C_M9_ERNG_FL_NG_Htm1p_Pdi1P complex ER demanosylation (YGL065C_ERAD4A_sec_Mnl1p_Pdi1p_complex)
   4 H2O + YGL065C_M9_misf_G2 -> 4 D-mannose + YGL065C_M9_misf_G3  (endoplasmic reticulum)

2203. YGL065C M9 GPImisfoldII (YGL065C_ERAD5B)
   YGL065C_M9_misf_G3 -> YGL065C_M9_misf_G4  (endoplasmic reticulum)

2204. YGL065C M9 sec Cue1p Ubc6p Ubc7p Hrd1p Hrd3p Der1p complex (YGL065C_ERADM_sec_Cue1p_Ubc6p_Ubc7p_Hrd1p_Hrd3p_Der1p_complex)
   YGL065C_M9_misf_G4 -> YGL065C_M9_misf_G5  (endoplasmic reticulum)

2205. YGL065C M9 ERADM2 sec Cue1p Ubc6p Ubc7p Doa10p complex (YGL065C_ERADM2_sec_Cue1p_Ubc6p_Ubc7p_Doa10p_complex)
   YGL065C_M9_misf_G4 -> YGL065C_M9_misf_G5  (endoplasmic reticulum)

2206. YGL065C M9 cycle accumulation (YGL065C_cycle_accumulation)
   YGL065C_M9_misf -> YGL065C_M9_misf2  (endoplasmic reticulum)

2207. YGL065C M9 cycle accumulation sec acc kar2p complex (YGL065C_cycle_accumulation_sec_acc_Kar2p_complex)
   130 H2O + 130 ATP + YGL065C_M9_misf2 -> 130 H+ + 130 phosphate + 130 ADP + YGL065C_M9_misfolding_acc  (endoplasmic reticulum)

2208. YGL077C_ERNG_NG_OSTC_complex ER N-glycosylation (YGL077C_ERNG_NG_sec_OSTC_complex)
   4 Glucose(3)Mannose(9)GlucoseNAc(2)-PP-dolichol + YGL077C -> 4 dolichyl phosphate + YGL077C_G3M9  (endoplasmic reticulum)

2209. YGL077C_ERNG_FLI_NG_Cwh41p_complex ER Glycan trimming I (YGL077C_ERNG_FLI_NG_sec_Cwh41p_complex)
   4 H2O + YGL077C_G3M9 -> 4 D-glucose + YGL077C_G2M9  (endoplasmic reticulum)

2210. YGL077C_ERNG_FLII_NG_Rot2p_complex ER Glycan trimming II (YGL077C_ERNG_FLII_NG_sec_Rot2p_complex)
   4 H2O + YGL077C_G2M9 -> 4 D-glucose + YGL077C_G1M9  (endoplasmic reticulum)

2211. YGL077C_ERNG_FLIII_NG_Rot2p_complex ER Glycan trimming III (YGL077C_ERNG_FLIII_NG_sec_Rot2p_complex)
   4 H2O + YGL077C_G1M9 -> 4 D-glucose + YGL077C_M9  (endoplasmic reticulum)

2212. YGL077C_ERNG_FLIV_NG_Mns1p_complex ER demanosylation I (YGL077C_ERNG_FLIV_NG_sec_Mns1p_complex)
   4 H2O + YGL077C_M9 -> 4 D-mannose + YGL077C_M8  (endoplasmic reticulum)

2213. YGL077C_M8_COPII_TransM_ERGL1B_sec_Sec12p_Sar1p_Sec23p_Sec24p_Bet1p_Bos1p_complex Pre budding complex forming for soluble proteins (YGL077C_COPII_TransM_ERGL1B_sec_Sec12p_Sar1p_Sec23p_Sec24p_Bet1p_Bos1p_complex)
   H2O + GTP + YGL077C_M8 -> H+ + phosphate + GDP + YGL077C_M8_COP_coated  (endoplasmic reticulum)

2214. YGL077C M9 ERAD misfold sec Kar2p complex (YGL077C_misfold_ERAD_sec_Kar2p_complex)
   14 H2O + 14 ATP + YGL077C_M9 -> 14 H+ + 14 phosphate + 14 ADP + YGL077C_M9_misf  (endoplasmic reticulum)

2215. YGL077C M9 ERAD2B (YGL077C_ERAD2B)
   YGL077C_M9_misf -> YGL077C_M9_misf_G1  (endoplasmic reticulum)

2216. YGL077C_M9_ER demanosylation_s_ERAD3A_sec_Mns1p_complex (YGL077C_ERAD3A_sec_Mns1p_complex)
   4 H2O + YGL077C_M9_misf_G1 -> 4 D-mannose + YGL077C_M9_misf_G2  (endoplasmic reticulum)

2217. YGL077C_M9_ERNG_FL_NG_Htm1p_Pdi1P complex ER demanosylation (YGL077C_ERAD4A_sec_Mnl1p_Pdi1p_complex)
   4 H2O + YGL077C_M9_misf_G2 -> 4 D-mannose + YGL077C_M9_misf_G3  (endoplasmic reticulum)

2218. YGL077C M9 GPImisfoldII (YGL077C_ERAD5B)
   YGL077C_M9_misf_G3 -> YGL077C_M9_misf_G4  (endoplasmic reticulum)

2219. YGL077C_M9_Survaliancecplx formation of misfoled protein_Yos9p_Hrd3p_Hrd1p_Usa1p_Der1p (YGL077C_ERADL_sec_Cue1p_Ubc6p_Ubc7p_Yos9p_Hrd1p_Hrd3p_Der1p_Usa1p_complex)
   YGL077C_M9_misf_G4 -> YGL077C_M9_misf_G5  (endoplasmic reticulum)

2220. YGL077C M9 cycle accumulation (YGL077C_cycle_accumulation)
   YGL077C_M9_misf -> YGL077C_M9_misf2  (endoplasmic reticulum)

2221. YGL077C M9 cycle accumulation sec acc kar2p complex (YGL077C_cycle_accumulation_sec_acc_Kar2p_complex)
   140 H2O + 140 ATP + YGL077C_M9_misf2 -> 140 H+ + 140 phosphate + 140 ADP + YGL077C_M9_misfolding_acc  (endoplasmic reticulum)

2222. YGL225W_ERNG_NG_OSTC_complex ER N-glycosylation (YGL225W_ERNG_NG_sec_OSTC_complex)
   4 Glucose(3)Mannose(9)GlucoseNAc(2)-PP-dolichol + YGL225W -> 4 dolichyl phosphate + YGL225W_G3M9  (endoplasmic reticulum)

2223. YGL225W_ERNG_FLI_NG_Cwh41p_complex ER Glycan trimming I (YGL225W_ERNG_FLI_NG_sec_Cwh41p_complex)
   4 H2O + YGL225W_G3M9 -> 4 D-glucose + YGL225W_G2M9  (endoplasmic reticulum)

2224. YGL225W_ERNG_FLII_NG_Rot2p_complex ER Glycan trimming II (YGL225W_ERNG_FLII_NG_sec_Rot2p_complex)
   4 H2O + YGL225W_G2M9 -> 4 D-glucose + YGL225W_G1M9  (endoplasmic reticulum)